Selenoamino acid metabolism in Peptoniphilus timonensis JC401
Subsystem of Bacillus timonensis JC401 (AlGepe/BioDataAnalysis), a genome-scale metabolic model of Peptoniphilus timonensis JC401. It holds 3 reactions and 4 genes.

reaction | equation | compartment | EC | gene rule | PMID
Se-Adenosylselenohomocysteine hydrolase | Water + Se-Adenosylselenohomocysteine → Adenosine + Selenohomocysteine | cytosol | 3.3.1.1 | g.23344.CDS.2872 | -
selanocystathionine beta-synthase | L-serine + Selenohomocysteine → Water + Selenocystathionine | cytosol | 4.2.1.22 | g.23344.CDS.3579 | -
Selenophosphate synthase | Water + ATP + Selenide → hydrogenphosphate + AMP + Selenophosphate | cytosol | 2.7.9.3 | g.23344.CDS.236 or g.23344.CDS.372 | -

Genes: g.23344.CDS.2872, g.23344.CDS.3579, g.23344.CDS.236, g.23344.CDS.372